One subsystem of Gut microbiome atlas model msp_0564, a genome-scale metabolic model of [Fusobacterium] sp. CAG:439 (metagenomic species pangenome msp_0564): 3 reactions.
The model file names no subsystems; reactions are grouped by the subsystem or pathway that their identifiers have in BiGG, VMH, KEGG or MetaCyc, so a group may be only a fragment of its pathway.

- ATP + H+ + Lipoate <-> PPi + Lipoyl-AMP in the cytosol. ATP:lipoate adenylyltransferase (EC 2.7.7.63), no gene assigned.
- Lipoyl-AMP + Apoprotein -> AMP + H+ + Protein N6-(lipoyl)lysine in the cytosol. rxn07585 (EC 2.7.7.63), no gene assigned.
- 2 S-Adenosyl-L-methionine + 2 S + Protein N6-(octanoyl)lysine -> 2 L-Methionine + 2 5'-Deoxyadenosine + Protein N6-(lipoyl)lysine in the cytosol. protein N6-(octanoyl)lysine:sulfur sulfurtransferase (EC 2.8.1.8), no gene assigned.

Subsystem: Lipoic acid metabolism